Path2Models BMID000000140534: Biosynthesis of ansamycins
Organism: Bacillus selenitireducens (strain ATCC 700615 / DSM 15326 / MLS10)
1 reaction and 1 gene.
The model assigns no subsystems; reactions are grouped by the KEGG pathway of their KEGG reaction, so a group may be only a fragment of its pathway. Arrows are two-way because the pipeline did not curate directions.

1. sedoheptulose-7-phosphate:D-glyceraldehyde-3-phosphate glycolaldehydetransferase (MNXR60191_i), EC 2.2.1.-, 2.2.1.1
   sedoheptulose 7-phosphate(2-) + 1-deoxy-1-imino-D-erythrose 4-phosphate <-> 3-amino-3-deoxy-D-fructose 6-phosphate + D-ribose 5-phosphate  (intracellular)
   Genes: Bsel_1836
   KEGG R06590